model_Lplantarum_sampler (BioSystemsUM/merlinv4_paper): Histidine metabolism
Organism: Lactiplantibacillus plantarum WCFS1
10 reactions and 10 genes.

reaction | equation | compartment | EC | gene rule | PMID
R04035__in: 1-(5-Phospho-D-ribosyl)-ATP + H2O <=> Phosphoribosyl-AMP + Diphosphate | H2O + 1-(5-Phospho-D-ribosyl)-ATP <=> Diphosphate + Phosphoribosyl-AMP | inside | 3.6.1.31 | lp_2552 | -
R04037__in: Phosphoribosyl-AMP + H2O <=> 5-(5-Phospho-D-ribosylaminoformimino)-1-(5-phosphoribosyl)-imidazole-4-carboxamide | H2O + Phosphoribosyl-AMP <=> 5-(5-Phospho-D-ribosylaminoformimino)-1-(5-phosphoribosyl)-imidazole-4-carboxamide | inside | 3.5.4.19 | lp_2553 | -
R04640__in: 5-(5-Phospho-D-ribosylaminoformimino)-1-(5-phosphoribosyl)-imidazole-4-carboxamide <=> N-(5'-Phospho-D-1'-ribulosylformimino)-5-amino-1-(5''-phospho-D-ribosyl)-4-imidazolecarboxamide | 5-(5-Phospho-D-ribosylaminoformimino)-1-(5-phosphoribosyl)-imidazole-4-carboxamide <=> N-(5'-Phospho-D-1'-ribulosylformimino)-5-amino-1-(5''-phospho-D-ribosyl)-4-imidazolecarboxamide | inside | 5.3.1.16 | lp_2556 | -
R04558__in: N-(5'-Phospho-D-1'-ribulosylformimino)-5-amino-1-(5''-phospho-D-ribosyl)-4-imidazolecarboxamide + L-Glutamine <=> D-erythro-1-(Imidazol-4-yl)glycerol 3-phosphate + 1-(5'-Phosphoribosyl)-5-amino-4-imidazolecarboxamide + L-Glutamate | N-(5'-Phospho-D-1'-ribulosylformimino)-5-amino-1-(5''-phospho-D-ribosyl)-4-imidazolecarboxamide + L-Glutamine <=> 1-(5'-Phosphoribosyl)-5-amino-4-imidazolecarboxamide + L-Glutamate + D-erythro-1-(Imidazol-4-yl)glycerol 3-phosphate | inside | 4.3.2.10 | lp_2554 and lp_2557 | -
R03243__in: L-Histidinol phosphate + 2-Oxoglutarate <=> 3-(Imidazol-4-yl)-2-oxopropyl phosphate + L-Glutamate | L-Histidinol phosphate + 2-Oxoglutarate <=> L-Glutamate + 3-(Imidazol-4-yl)-2-oxopropyl phosphate | inside | 2.6.1.9 | lp_2551 | -
R03457__in: D-erythro-1-(Imidazol-4-yl)glycerol 3-phosphate <=> 3-(Imidazol-4-yl)-2-oxopropyl phosphate + H2O | D-erythro-1-(Imidazol-4-yl)glycerol 3-phosphate <=> H2O + 3-(Imidazol-4-yl)-2-oxopropyl phosphate | inside | 4.2.1.19 | lp_2558 | -
R03013__in: L-Histidinol phosphate + H2O <=> L-Histidinol + Orthophosphate | H2O + L-Histidinol phosphate <=> L-Histidinol + Orthophosphate | inside | 3.1.3.15 | lp_2563 | -
R03012__in: L-Histidinol + NAD+ <=> L-Histidinal + NADH + H+ | L-Histidinol + NAD+ <=> H+ + NADH + L-Histidinal | inside | 1.1.1.23 | lp_2559 | -
R01163__in: L-Histidinal + H2O + NAD+ <=> L-Histidine + NADH + H+ | H2O + NAD+ + L-Histidinal <=> H+ + L-Histidine + NADH | inside | 1.1.1.23 | lp_2559 | -
R01071__in: 1-(5-Phospho-D-ribosyl)-ATP + Diphosphate <=> ATP + 5-Phospho-alpha-D-ribose 1-diphosphate | Diphosphate + 1-(5-Phospho-D-ribosyl)-ATP <=> ATP + 5-Phospho-alpha-D-ribose 1-diphosphate | inside | 2.4.2.17 | lp_2560 | -